One subsystem of Path2Models BMID000000142274, a genome-scale metabolic model of Chlamydia trachomatis G/SotonG1: 3 reactions and 5 genes.
The model assigns no subsystems; reactions are grouped by the KEGG pathway of their KEGG reaction, so a group may be only a fragment of its pathway. Arrows are two-way because the pipeline did not curate directions.

- L-cysteine zwitterion + [Enzyme]-cysteine <=> L-alanine zwitterion + [Enzyme]-S-sulfanylcysteine in the intracellular. L-cysteine:[ThiI] sulfurtransferase (EC 2.8.1.7), encoded by SOTONG1_00267 or SOTONG1_00732 or SOTONG1_00767.
- H(+) + pyruvate + D-glyceraldehyde 3-phosphate <=> CO(2) + 1-deoxy-D-xylulose 5-phosphate(2-) in the intracellular. 1-Deoxy-D-xylulose-5-phosphate pyruvate-lyase (carboxylating) (EC 2.2.1.7), encoded by SOTONG1_00347 or MetaCyc_GJU4_350_MONOMER.
- 2-(2-carboxy-4-methylthiazol-5-yl)ethyl phosphate <=> (R,Z)- 2-(2-carboxy-4-methylthiazol-5(2H)-ylidene)ethyl phosphate in the intracellular. 2-(2-carboxy-4-methylthiazol-5-yl)ethyl phosphate isomerase (EC 5.3.99.10), no gene assigned.

Subsystem: Thiamine metabolism